One subsystem of AGORA2 Staphylococcus aureus M0622, a genome-scale metabolic model of Staphylococcus aureus M0622, version 2.01: 21 reactions and 21 genes.

1. aconitase (half-reaction A, Citrate hydro-lyase), EC 4.2.1.3
   Citrate <=> cis-Aconitate + H2O  (cytosol)
   Genes: unknown gene and U33_RS10225
   MetaNetX MNXR443

2. aconitase (half-reaction B, Isocitrate hydro-lyase), EC 4.2.1.3
   cis-Aconitate + H2O <=> Isocitrate  (cytosol)
   Genes: U33_RS10225 and unknown gene
   MetaNetX MNXR30609

3. isocitrate dehydrogenase NAD irreversible
   Isocitrate + NAD+ => 2-Oxoglutarate + CO2 + NADH  (cytosol)

4. 2-oxoglutarate synthase (rev), EC 1.2.7.3
   CO2 + Reduced ferredoxin + Succinyl-CoA <=> 2-Oxoglutarate + CoA + Oxidized ferredoxin + H+  (cytosol)
   Genes: U33_RS09920 or U33_RS09925
   MetaNetX MNXR84838

5. 2-oxoglutarate dehydrogenase, EC 1.2.4.2
   2-Oxoglutarate + H+ + Thiamine diphosphate => 3-Carboxy-1-hydroxypropyl-ThPP + CO2  (cytosol)
   Genes: 1158690.3.1300_12.peg or 1158690.3.1301_11.peg
   MetaNetX MNXR70375

6. 3-Carboxy-1-hydroxypropyl-ThPP:lipoamide, EC 1.2.4.2
   3-Carboxy-1-hydroxypropyl-ThPP + lipoamide <=> S-Succinyldihydrolipoamide + Thiamine diphosphate  (cytosol)
   Genes: 1158690.3.1300_12.peg or 1158690.3.1301_11.peg
   MetaNetX MNXR79613

7. Isocitrate Dehydrogenase (NADP), EC 1.1.1.42
   Isocitrate + NADP+ => 2-Oxoglutarate + CO2 + NADPH  (cytosol)
   Genes: 1158690.3.1583_7.peg

8. Oxaloacetate synthase, reversible, EC 2.3.3.1, 2.3.3.3, 4.1.3.7
   Citrate + CoA + H+ <=> Acetyl-CoA + H2O + Oxaloacetate  (cytosol)
   Genes: 1158690.3.1584.peg
   MetaNetX MNXR1298

9. Malate Dehydrogenase, EC 1.1.1.299, 1.1.1.37
   L-malate + NAD+ <=> H+ + NADH + Oxaloacetate  (cytosol)
   Genes: 1158690.3.186_38.peg
   Rhea 21435; KEGG R00342; MetaNetX MNXR101439

10. phosphoenolpyruvate carboxykinase, EC 4.1.1.49
   ATP + Oxaloacetate => ADP + CO2 + Phosphoenolpyruvate  (cytosol)
   Genes: 1158690.3.1674_20.peg

11. succinate dehyrdogenase, EC 1.3.99.1
   FADH2 + Ubiquinone-8 <=> FAD + Ubiquinol-8  (cytosol)
   Genes: (U33_RS09210 and U33_RS09215) or U33_RS09205
   MetaNetX MNXR84240

12. fumarate reductase, EC 1.3.99.1
   Fumarate + Ubiquinol-8 => Ubiquinone-8 + Succinate  (cytosol)

13. succinate dehydrogenase, EC 1.3.5.2
   FAD + Succinate <=> FADH2 + Fumarate  (cytosol)
   Genes: U33_RS09205 and U33_RS09215 and U33_RS09210
   MetaNetX MNXR82874

14. Fumarase, EC 4.2.1.2
   Fumarate + H2O <=> L-malate  (cytosol)
   Genes: 1158690.3.1737_36.peg
   Rhea 12463; KEGG R01082; MetaNetX MNXR99705

15. (S)-Malate:FAD oxidoreductase, irreversible
   FAD + L-malate => FADH2 + Oxaloacetate  (cytosol)
   Genes: U33_RS16735 or U33_RS15555

16. Malate dehydrogenase (ubiquinone 8 as acceptor), EC 1.1.5.4
   L-malate + Ubiquinone-8 => Oxaloacetate + Ubiquinol-8  (cytosol)
   Genes: 1158690.3.2295_40.peg
   MetaNetX MNXR69427

17. Malate dehydrogenase (menaquinone 8 as acceptor), EC 1.1.5.4
   L-malate + Menaquinone 8 => Menaquinol 8 + Oxaloacetate  (cytosol)
   Genes: 1158690.3.2295_40.peg
   MetaNetX MNXR26688

18. succinate dehydrogenase (irreversible), EC 1.3.5.2
   Ubiquinone-8 + Succinate => Fumarate + Ubiquinol-8  (cytosol)
   Genes: 1158690.3.1029_32.peg or 1158690.3.1030_27.peg or 1158690.3.1031_28.peg
   MetaNetX MNXR69008

19. succinate dehydrogenase (irreversible) (menaquinone8)
   Menaquinone 8 + Succinate => Fumarate + Menaquinol 8  (cytosol)
   Genes: 1158690.3.1029_32.peg or 1158690.3.1030_27.peg or 1158690.3.1031_28.peg

20. succinyl-CoA synthetase (ADP-forming), EC 6.2.1.5
   ATP + CoA + Succinate <=> ADP + phosphate + Succinyl-CoA  (cytosol)
   Genes: 1158690.3.1131_21.peg or 1158690.3.1132_20.peg
   MetaNetX MNXR4958

21. succinyl-CoA:enzyme N6-(dihydrolipoyl)lysine S-succinyltransferase, irreversible
   dihydrolipoamide + Succinyl-CoA => S-Succinyldihydrolipoamide + CoA  (cytosol)
   Genes: 1158690.3.1300_12.peg or 1158690.3.1301_11.peg

Subsystem: Citric acid cycle